One subsystem of C_symbiosum (DriesClose/Validation-PaRMMoSaHN), a genome-scale metabolic model of an organism or community that the file does not name: 6 reactions and 4 genes.

reaction | equation | compartment | EC | gene rule | PMID
ATP:nicotinamide-nucleotide adenylyltransferase | ATP + Nicotinamide ribonucleotide <-> PPi + NAD | cytosol | 2.7.7.18 | NOEMGP_02545 | -
glycerone phosphate:iminosuccinate alkyltransferase (cyclizing) | Iminoaspartate + Glycerone-phosphate -> 2 H2O + Phosphate + Quinolinate | cytosol | 2.5.1.72 | NOEMGP_18230 | -
Nicotinate-nucleotide:pyrophosphate phosphoribosyltransferase (carboxylating) | H+ + PRPP + Quinolinate -> PPi + CO2 + Nicotinate ribonucleotide | cytosol | 2.4.2.19 | NOEMGP_18240 | -
ATP:nicotinamide-nucleotide adenylyltransferase | ATP + Nicotinate ribonucleotide <-> PPi + Deamido-NAD | cytosol | 2.7.7.18 | NOEMGP_02545 | -
deamido-NAD+:ammonia ligase (AMP-forming) | NH3 + ATP + Deamido-NAD -> PPi + 2 H+ + NAD + AMP | cytosol | 6.3.5.1 | NOEMGP_07355 | -
Deamido-NAD+:L-glutamine amido-ligase (AMP-forming) | H2O + ATP + L-Glutamine + Deamido-NAD -> PPi + 2 H+ + NAD + L-Glutamate + AMP | cytosol | 6.3.5.1 | NOEMGP_07355 | -

Genes: NOEMGP_02545, NOEMGP_07355, NOEMGP_18240, NOEMGP_18230

Subsystem: NAD de novo biosynthesis III